One subsystem of Path2Models BMID000000142569, a genome-scale metabolic model of Streptococcus suis A7: 8 reactions and 4 genes.
The model assigns no subsystems; reactions are grouped by the KEGG pathway of their KEGG reaction, so a group may be only a fragment of its pathway. Arrows are two-way because the pipeline did not curate directions.

- H(+) + pyridoxamine 5'-phosphate(1-) + ADP ⇌ ATP + pyridoxaminium(1+) in the intracellular. ATP:pyridoxal 5'-phosphotransferase (EC 2.7.1.35), encoded by SSUA7_0292 or SSUA7_1412. KEGG R02493.
- H2O + pyridoxamine 5'-phosphate(1-) ⇌ pyridoxaminium(1+) + phosphate in the intracellular. pyridoxamine-5'-phosphate phosphohydrolase (EC 3.1.3.74), encoded by SSUA7_0292 or SSUA7_1412. KEGG R02494.
- H(+) + pyridoxine 5'-phosphate(2-) + ADP ⇌ ATP + pyridoxine in the intracellular. ATP:pyridoxine 5'-phosphotransferase (EC 2.7.1.-, 2.7.1.35), encoded by SSUA7_0292 or SSUA7_1412. KEGG R01909.
- H2O + pyridoxine 5'-phosphate(2-) ⇌ pyridoxine + phosphate in the intracellular. pyridoxine-5'-phosphate phosphohydrolase (EC 3.1.3.74), encoded by SSUA7_0292 or SSUA7_1412. KEGG R01911.
- H2O + 4-(phosphonooxy)-L-threonine ⇌ 4-hydroxy-L-threonine + phosphate in the intracellular. O-Phospho-4-hydroxy-L-threonine phospho-lyase (adding water) (EC 4.2.3.1), encoded by SSUA7_0263. KEGG R05086.
- 2-oxoglutarate + 4-(phosphonooxy)-L-threonine ⇌ (R)-3-hydroxy-2-oxo-4-(phosphonatoooxy)butanoate + L-glutamate in the intracellular. O-Phospho-4-hydroxy-L-threonine:2-oxoglutarate aminotransferase (EC 2.6.1.52), encoded by SSUA7_0619. KEGG R05085.
- H(+) + pyridoxal 5'-phosphate + ADP ⇌ ATP + pyridoxal in the intracellular. ATP:pyridoxal 5'-phosphotransferase (EC 2.7.1.35), encoded by SSUA7_0292 or SSUA7_1412. KEGG R00174.
- pyridoxal + phosphate ⇌ pyridoxal 5'-phosphate + H2O in the intracellular. pyridoxal-5'-phosphate phosphohydrolase (EC 3.1.3.74), encoded by SSUA7_0292 or SSUA7_1412. KEGG R00173.

Subsystem: Vitamin B6 metabolism